phaeogem Phytophthora infestans: reactive oxygen species degradation
Organism: Phytophthora infestans
4 reactions and 35 genes.

1. hydrogen-peroxide:hydrogen-peroxide oxidoreductase
   2 hydrogen peroxide -> 2 H2O + dioxygen  (cytosol)
   Genes: (PITG_05579T0 and PITG_07143T0 and PITG_05578T0) or (PITG_15248T0) or (PITG_10166T0) or (PITG_15248T0 and PITG_15292T0)

2. glutathione peroxidase
   2 glutathione + hydrogen peroxide -> glutathione disulfide + 2 H2O  (cytosol)
   Genes: (PITG_03226T0 and PITG_03229T0 and PITG_03228T0) or (PITG_00564T0 and PITG_00565T0) or (PITG_15491T0 and PITG_13392T0 and PITG_04906T0) or (PITG_02741T0) or (PITG_14641T0) or (PITG_05356T0 and PITG_05380T0) or (PITG_12949T0) or (PITG_18315T0) or (PITG_18316T0) or (PITG_02192T0) or (PITG_18317T0) or (PITG_17834T0) or (PITG_12958T0) or (PITG_18311T0) or (PITG_07865T0) or (PITG_12959T0) or (PITG_19154T0) or (PITG_12989T0) or (PITG_12990T0)

3. Fenton reaction
   hydrogen peroxide + Fe2+ -> hydroxyl radical + OH- + Fe3+  (cytosol)

4. Superoxide:superoxide oxidoreductase
   2 superoxide + 2 H+ -> hydrogen peroxide + dioxygen  (cytosol)
   Genes: (PITG_07048T0) or (PITG_07328T0) or (PITG_15626T0) or (PITG_00257T0)

Genes: PITG_05579T0, PITG_07143T0, PITG_05578T0, PITG_15248T0, PITG_10166T0, PITG_15292T0, PITG_03226T0, PITG_03229T0, PITG_03228T0, PITG_00564T0, PITG_00565T0, PITG_15491T0, PITG_13392T0, PITG_04906T0, PITG_02741T0, PITG_14641T0, PITG_05356T0, PITG_05380T0, PITG_12949T0, PITG_18315T0, PITG_18316T0, PITG_02192T0, PITG_18317T0, PITG_17834T0, PITG_12958T0, PITG_18311T0, PITG_07865T0, PITG_12959T0, PITG_19154T0, PITG_12989T0, PITG_12990T0, PITG_07048T0, PITG_07328T0, PITG_15626T0, PITG_00257T0